Valine, leucine, and isoleucine metabolism in Rhodomicrobium sp R RK 3
Subsystem of EMBL GEMs Rhodomicrobium sp R RK 3, a genome-scale metabolic model of Rhodomicrobium sp R RK 3. It holds 15 reactions and 18 genes.
The model file names no subsystems; reactions are grouped by the subsystem or pathway that their identifiers have in BiGG, VMH, KEGG or MetaCyc, so a group may be only a fragment of its pathway.

reaction | equation | compartment | EC | gene rule | PMID
Acetolactate synthase | H+ + 2 Pyruvate → (S)-2-Acetolactate + CO2 | cytosol | 2.2.1.6 | WP_088343242.1 and WP_088343243.1 | -
Ketol-acid reductoisomerase (2,3-dihydroxy-3-methylbutanoate) | (R)-2,3-Dihydroxy-3-methylbutanoate + Nicotinamide adenine dinucleotide phosphate ⇌ (S)-2-Acetolactate + H+ + Nicotinamide adenine dinucleotide phosphate - reduced | cytosol | 1.1.1.86 | WP_088348361.1 | -
Dihydroxy-acid dehydratase (2,3-dihydroxy-3-methylbutanoate) | (R)-2,3-Dihydroxy-3-methylbutanoate → 3-Methyl-2-oxobutanoate + H2O | cytosol | 4.2.1.9 | WP_088342881.1 or WP_088343160.1 or WP_088343199.1 or WP_088347686.1 or WP_088348917.1 | -
2-isopropylmalate synthase | 3-Methyl-2-oxobutanoate + Acetyl-CoA + H2O → 3-Carboxy-3-hydroxy-4-methylpentanoate + Coenzyme A + H+ | cytosol | 2.3.3.13 | WP_088347194.1 or WP_088348322.1 | -
2-isopropylmalate hydratase | 2-Isopropylmaleate + H2O ⇌ 3-Carboxy-3-hydroxy-4-methylpentanoate | cytosol | 4.2.1.33 | WP_088345450.1 or (WP_088345450.1 and WP_088345604.1) | -
Valine transaminase | 2-Oxoglutarate + L-Valine ⇌ 3-Methyl-2-oxobutanoate + L-Glutamate | cytosol | 2.6.1.6 | WP_088345811.1 | -
Isoleucine transaminase | 2-Oxoglutarate + L-Isoleucine ⇌ (S)-3-Methyl-2-oxopentanoate + L-Glutamate | cytosol | 2.6.1.42 | WP_088345811.1 | -
Leucine transaminase (irreversible) | 4-Methyl-2-oxopentanoate + L-Glutamate → 2-Oxoglutarate + L-Leucine | cytosol | 2.6.1.67 | WP_088345811.1 | -
3-isopropylmalate dehydrogenase | 3-Carboxy-2-hydroxy-4-methylpentanoate + Nicotinamide adenine dinucleotide → 3-Carboxy-4-methyl-2-oxopentanoate + H+ + Nicotinamide adenine dinucleotide - reduced | cytosol | 1.1.1.85 | WP_088345591.1 | -
2-Oxo-4-methyl-3-carboxypentanoate decarboxylation | 3-Carboxy-4-methyl-2-oxopentanoate + H+ → 4-Methyl-2-oxopentanoate + CO2 | cytosol | 1.1.1.85 | none (spontaneous) | -
3-isopropylmalate dehydratase | 3-Carboxy-2-hydroxy-4-methylpentanoate ⇌ 2-Isopropylmaleate + H2O | cytosol | 4.2.1.33 | WP_088345450.1 or (WP_088345450.1 and WP_088345604.1) | -
L-threonine deaminase | L-Threonine → 2-Oxobutanoate + Ammonium | cytosol | 4.3.1.19 | WP_088342551.1 or WP_088347996.1 or WP_088348735.1 or WP_088348900.1 | -
2-aceto-2-hydroxybutanoate synthase | 2-Oxobutanoate + H+ + Pyruvate → (S)-2-Aceto-2-hydroxybutanoate + CO2 | cytosol | 2.2.1.6 | WP_088343242.1 and WP_088343243.1 | -
Ketol-acid reductoisomerase (2-Acetolactate) | (S)-2-Aceto-2-hydroxybutanoate + H+ + Nicotinamide adenine dinucleotide phosphate - reduced ⇌ (R)-2,3-Dihydroxy-3-methylpentanoate + Nicotinamide adenine dinucleotide phosphate | cytosol | 1.1.1.86 | WP_088348361.1 | -
Dihydroxy-acid dehydratase (2,3-dihydroxy-3-methylpentanoate) | (R)-2,3-Dihydroxy-3-methylpentanoate → (S)-3-Methyl-2-oxopentanoate + H2O | cytosol | 4.2.1.9 | WP_088342881.1 or WP_088343160.1 or WP_088343199.1 or WP_088347686.1 or WP_088348917.1 | -

Genes: WP_088343242.1, WP_088343243.1, WP_088342881.1, WP_088343160.1, WP_088343199.1, WP_088347686.1, WP_088348917.1, WP_088345811.1, WP_088345591.1, WP_088345450.1, WP_088345604.1, WP_088347194.1, WP_088348322.1, WP_088348361.1, WP_088342551.1, WP_088347996.1, WP_088348735.1, WP_088348900.1